EMBL GEMs Cupriavidus metallidurans CH34: Glycolysis / Gluconeogenesis
Organism: Cupriavidus metallidurans CH34
19 reactions and 24 genes.
The model file names no subsystems; reactions are grouped by the subsystem or pathway that their identifiers have in BiGG, VMH, KEGG or MetaCyc, so a group may be only a fragment of its pathway.

- Ethanol + Nicotinamide adenine dinucleotide phosphate <-> Acetaldehyde + H+ + Nicotinamide adenine dinucleotide phosphate - reduced in the cytosol. Alcohol dehydrogenase (ethanol, NADP) (EC 1.1.1.1, 1.1.1.184, 1.1.1.2), encoded by WP_011516074.1 or WP_011520049.1.
- D-Glycerate 2-phosphate <-> H2O + Phosphoenolpyruvate in the cytosol. Enolase (EC 4.2.1.11), encoded by eno or WP_011515956.1.
- ADP + H+ + Phosphoenolpyruvate -> ATP + Pyruvate in the cytosol. Pyruvate kinase (EC 2.7.1.40), encoded by pyk or WP_011516262.1 or fabF.
- Coenzyme A + Nicotinamide adenine dinucleotide + Pyruvate -> Acetyl-CoA + CO2 + Nicotinamide adenine dinucleotide - reduced in the cytosol. Pyruvate dehydrogenase (EC 2.3.1.12), encoded by (WP_011515975.1 and WP_011515976.1 and lpdA) or (WP_011515975.1 and WP_011515976.1 and WP_011516759.1).
- ATP + H2O + Pyruvate -> AMP + 2 H+ + Phosphoenolpyruvate + Phosphate in the cytosol. Phosphoenolpyruvate synthase (EC 2.7.9.2), encoded by WP_011516202.1.
- D-Fructose 1,6-bisphosphate <-> Dihydroxyacetone phosphate + Glyceraldehyde 3-phosphate in the cytosol. Fructose-bisphosphate aldolase (EC 4.1.2.13), encoded by fba or WP_011516241.1.
- Dihydroxyacetone phosphate <-> Glyceraldehyde 3-phosphate in the cytosol. Triose-phosphate isomerase (EC 5.3.1.1), encoded by WP_011516263.1.
- D-Fructose 6-phosphate <-> Dihydroxyacetone + Glyceraldehyde 3-phosphate in the cytosol. Fructose 6-phosphate aldolase (EC 4.1.2), no gene assigned.
- Glyceraldehyde 3-phosphate + Nicotinamide adenine dinucleotide + Phosphate <-> 3-Phospho-D-glyceroyl phosphate + H+ + Nicotinamide adenine dinucleotide - reduced in the cytosol. Glyceraldehyde-3-phosphate dehydrogenase (EC 1.2.1.59), encoded by gap.
- 3-Phospho-D-glycerate + ATP <-> 3-Phospho-D-glyceroyl phosphate + ADP in the cytosol. Phosphoglycerate kinase (EC 2.7.2.3), encoded by WP_029308405.1.
- D-Fructose 1,6-bisphosphate + H2O -> D-Fructose 6-phosphate + Phosphate in the cytosol. Fructose-bisphosphatase (EC 3.1.3.11), encoded by NDB4MOL1_RS25280.
- Beta D glucose 6 phosphate <-> D-Fructose 6-phosphate in the cytosol. Glucose 6 phosphate isomerase (EC 5.3.1.9), encoded by WP_011516605.1.
- D-Glucose 6-phosphate <-> D-Fructose 6-phosphate in the cytosol. Glucose-6-phosphate isomerase (EC 5.3.1.9), encoded by WP_011516605.1.
- ATP + D-Glucose -> ADP + D-Glucose 6-phosphate + H+ in the cytosol. Hexokinase (D-glucose:ATP) (EC 2.7.1.2), encoded by WP_011520194.1.
- GTP + Oxaloacetate -> CO2 + GDP + Phosphoenolpyruvate in the cytosol. PEPCK re (EC 4.1.1.32), encoded by WP_011517991.1.
- D-Glycerate 2-phosphate <-> 3-Phospho-D-glycerate in the cytosol. Phosphoglycerate mutase (EC 5.4.2.12), encoded by WP_011515146.1 or WP_011518716.1.
- Glycogen + Phosphate -> D-Glucose 1-phosphate in the cytosol. Glycogen phosphorylase, no gene assigned.
- ATP + D-Glucose 1-phosphate + H+ -> ADPglucose + Diphosphate in the cytosol. Glucose-1-phosphate adenylyltransferase (EC 2.7.7.27), encoded by WP_011517207.1.
- ADPglucose -> ADP + Glycogen + H+ in the cytosol. Glycogen synthase (ADPGlc) (EC 2.4.1.21), no gene assigned.

Genes: WP_011516074.1, WP_011520049.1, eno, WP_011515956.1, fba, WP_011516241.1, NDB4MOL1_RS25280, WP_011516605.1, gap, WP_011517207.1, WP_011520194.1, WP_011515975.1, WP_011515976.1, lpdA, WP_011516759.1, WP_011517991.1, WP_029308405.1, WP_011515146.1, WP_011518716.1, WP_011516202.1, pyk, WP_011516262.1, fabF, WP_011516263.1